One subsystem of 380_genome (pavan-kumar-s/community_modelling), a genome-scale metabolic model of an organism or community that the file does not name: 3 reactions and 2 genes.

reaction | equation | compartment | EC | gene rule | PMID
UDPglucose 4-epimerase | UDP-glucose ⇌ UDP-galactose | cytosol | 5.1.3.2 | NODE_4_22568_21582 or NODE_7_269293_270312 | -
UDP-N-acetyl-D-glucosamine 4-epimerase | UDP-N-acetylglucosamine ⇌ UDP-N-acetyl-D-galactosamine | cytosol | 5.1.3.7 | NODE_4_22568_21582 or NODE_7_269293_270312 | -
dTDPglucose 4-epimerase | dTDPglucose ⇌ dTDP-galactose | cytosol | 5.1.3.2 | NODE_4_22568_21582 or NODE_7_269293_270312 | -

Genes: NODE_4_22568_21582, NODE_7_269293_270312

Subsystem: mycolyl-arabinogalactan-peptidoglycan complex biosynthesis